iYL1228 strain model KP12781: genome-scale metabolic model of Klebsiella pneumoniae strain KP12781
A strain model derived from iYL1228 by gene presence; gene names are those of the reference strain.

The model has 2182 reactions, 1658 metabolites and 1147 genes. Metabolites by compartment: cytosol 971, periplasm 398, extracellular space 289.

Subsystems (reactions, genes):
- Extracellular exchange: 289, 0
- Transport, Outer Membrane Porin: 240, 4
- Glycerophospholipid Metabolism: 197, 20
- Cofactor and Prosthetic Group Biosynthesis: 149, 135
- Tranpsort, Inner Membrane: 143, 119
- Alternate Carbon Metabolism: 132, 118
- Cell Envelope Biosynthesis: 128, 44
- Nucleotide Salvage Pathway: 117, 55
- Transport, Inner Membrane: 89, 93
- Inorganic Ion Transport and Metabolism: 57, 57
- Lipopolysaccharide Biosynthesis / Recycling: 43, 30
- Membrane Lipid Metabolism: 41, 16
- Oxidative Phosphorylation: 37, 72
- Arginine and Proline Metabolism: 32, 39
- Transport, Outer Membrane: 31, 15
- Murein Recycling: 30, 26
- Purine and Pyrimidine Biosynthesis: 24, 22
- Tyrosine, Tryptophan, and Phenylalanine Metabolism: 21, 24
- Methionine Metabolism: 21, 20
- tRNA charging: 21, 22
- Glycolysis/Gluconeogenesis: 21, 29
- Exchange: 20, 6
- Transport: 19, 3
- Valine, Leucine, and Isoleucine Metabolism: 18, 21
- Unassigned: 18, 25
- Threonine and Lysine Metabolism: 17, 20
- Fatty Acid  Biosynthesis: 15, 3
- Histidine Metabolism: 15, 14
- Vitamin B12 Metabolism: 14, 13
- Glycine and Serine Metabolism: 13, 12
- Citric Acid Cycle: 12, 18
- Cysteine Metabolism: 12, 22
- Tyrosine metabolism: 10, 11
- Pentose Phosphate Pathway: 10, 12
- Murein Biosynthesis: 10, 8
- Pyruvate Metabolism: 9, 23
- Benzoate degradation: 8, 13
- Alanine and Aspartate Metabolism: 8, 10
- Anaplerotic Reactions: 8, 9
- Inositol Metabolism: 6, 7
- Nitrogen Metabolism: 6, 4
- Pentose and Glucuronate Interconversions: 6, 6
- Purine Metabolism: 6, 9
- Methylglyoxal Metabolism: 5, 8
- Lysine Metabolism: 5, 5
- Starch and Sucrose Metabolism: 5, 9
- Folate Metabolism: 5, 4
- Glutamate Metabolism: 5, 7
- Butanoate Metabolism: 4, 2
- Glycine, Serine and threonine metabolism: 3, 1
- Biomass and maintenance functions: 3, 1
- Phenylalanine Metabolism: 3, 10
- Glycerolipid Metabolism: 2, 7
- Tranport: 2, 1
- Glyoxylate Metabolism: 2, 1
- Glycerolipid metabolism: 2, 1
- Intracellular source/sink: 2, 0
- Amino acid, ala: 1, 0
- Alanine Aspartate Metabolism: 1, 1
- Tranport, Inner Membrane: 1, 1
- Transport, Extracellular: 1, 1
- Glutamate metabolism: 1, 2
- Purine Metabolism, Transport: 1, 1
- Riboflavin Metabolism: 1, 1
- Nucleotide Metabolism: 1, 0
- Thiamine Metabolism: 1, 1
- Tryptophan metabolism: 1, 2
- Urea Cycle: 1, 3

Biomass reaction Biomass: 0.007 ADP-L-glycero-D-manno-heptose [cytosol] + 0.621 L-Alanine [cytosol] + 0.306 L-Arginine [cytosol] + 0.204 L-Asparagine [cytosol] + 0.31 L-Aspartate [cytosol] + 71.785 ATP C10H12N5O13P3 [cytosol] + 0.0013 Cardiolipin (tetrahexadecanoyl, n-C16:0) [periplasm] + 0.0004 Cardiolipin (tetrahexadec-9-enoyl, n-C16:1) [periplasm] + 0.0002 Cardiolipin (tetraoctadec-11-enoyl, n-C18:1) [periplasm] + 0.117 CTP C9H12N3O14P3 [cytosol] + 0.078 L-Cysteine [cytosol] + 0.017 DATP C10H12N5O12P3 [cytosol] + 0.022 DCTP C9H12N3O13P3 [cytosol] + 0.022 DGTP C10H12N5O13P3 [cytosol] + 0.142 DTDP-L-rhamnose [cytosol] + 0.017 DTTP C10H13N2O14P3 [cytosol] + 0.011 D-Glucosamine 6-phosphate [cytosol] + 0.251 L-Glutamine [cytosol] + 0.304 L-Glutamate [cytosol] + 0.539 Glycine [cytosol] + 0.124 GTP C10H12N5O14P3 [cytosol] + 66.5191 H2O [cytosol] + 0.089 L-Histidine [cytosol] + 0.199 L-Isoleucine [cytosol] + 0.005 3-Deoxy-D-manno-2-octulosonate [cytosol] + 0.383 L-Leucine [cytosol] + 0.0204 2,3,2'3'-Tetrakis(beta-hydroxymyristoyl)-D-glucosaminyl-1,6-beta-D-glucosamine 1,4'-bisphosphate [cytosol] + 0.239 L-Lysine [cytosol] + 0.053 D-Mannose 1-phosphate [cytosol] + 0.095 L-Methionine [cytosol] + 0.011 Two disacharide linked murein units, pentapeptide crosslinked tetrapeptide (A2pm->D-ala) (middle of chain) [periplasm] + 0.01148 Phosphatidylethanolamine (dihexadecanoyl, n-C16:0) [cytosol] + 0.02952 Phosphatidylethanolamine (dihexadecanoyl, n-C16:0) [periplasm] + 0.00364 Phosphatidylethanolamine (dihexadec-9enoyl, n-C16:1) [cytosol] + 0.00936 Phosphatidylethanolamine (dihexadec-9enoyl, n-C16:1) [periplasm] + 0.00224 Phosphatidylethanolamine (dioctadec-11-enoyl, n-C18:1) [cytosol] + 0.00576 Phosphatidylethanolamine (dioctadec-11-enoyl, n-C18:1) [periplasm] + 0.001185 Phosphatidylglycerol (dihexadecanoyl, n-C16:0) [cytosol] + 0.001015 Phosphatidylglycerol (dihexadecanoyl, n-C16:0) [periplasm] + 0.000377 Phosphatidylglycerol (dihexadec-9-enoyl, n-C16:1) [cytosol] + 0.000323 Phosphatidylglycerol (dihexadec-9-enoyl, n-C16:1) [periplasm] + 0.000215 Phosphatidylglycerol (dioctadec-11-enoyl, n-C18:1) [cytosol] + 0.000185 Phosphatidylglycerol (dioctadec-11-enoyl, n-C18:1) [periplasm] + 0.211 L-Phenylalanine [cytosol] + 0.191 L-Proline [cytosol] + 0.444 L-Serine [cytosol] + 0.265 L-Threonine [cytosol] + 0.066 L-Tryptophan [cytosol] + 0.0408 Tetradecanoate (n-C14:0) [cytosol] + 0.066 L-Tyrosine [cytosol] + 0.003 UDPglucose [cytosol] + 0.076 UDPgalactose [cytosol] + 0.001 UDPgalacturonate [cytosol] + 0.107 UTP C9H11N2O15P3 [cytosol] + 0.319 L-Valine [cytosol] => 71.7 ADP C10H12N5O10P2 [cytosol] + 71.7 H+ [cytosol] + 71.7 Phosphate [cytosol] + 0.51169 Diphosphate [cytosol]